One subsystem of Lachnobacterium_bovis_C6A12_[LacbovC6A12_FD]-draft (thh32/MiMiC2), a genome-scale metabolic model of Lachnobacterium bovis C6A12: 4 reactions and 2 genes.

1. NAD+ phosphohydrolase, EC 3.6.1.22
   H2O + NAD -> 2 H+ + AMP + Nicotinamide ribonucleotide  (cytosol)
   Genes: scaffold00009_101289_102146

2. deamido-NAD+:ammonia ligase (AMP-forming), EC 6.3.5.1
   ATP + NH3 + Deamido-NAD -> PPi + 2 H+ + NAD + AMP  (cytosol)
   Genes: scaffold00011_56932_58782

3. Deamido-NAD+:L-glutamine amido-ligase (AMP-forming), EC 6.3.5.1
   H2O + ATP + L-Glutamine + Deamido-NAD -> PPi + 2 H+ + NAD + L-Glutamate + AMP  (cytosol)
   Genes: scaffold00011_56932_58782

4. Deamino-NAD+ nucleotidohydrolase, EC 3.6.1.22
   H2O + Deamido-NAD -> 2 H+ + AMP + Nicotinate ribonucleotide  (cytosol)
   Genes: scaffold00009_101289_102146

Subsystem: pyridine nucleotide cycling (plants)